A KEGG organism pathway
Organism: Rhodococcus opacus B4 (Prokaryotes > Bacteria > Actinomycetota > Rhodococcus)
The steps and any description are KEGG's general ones. This genome's genes are matched to them by orthology.

## Reaction sequence 1
Step 1: 5-Phospho-alpha-D-ribose 1-diphosphate + L-Glutamine => 5-Phosphoribosylamine. 5-Phosphoribosylamine + Diphosphate + L-Glutamate <=> L-Glutamine + 5-Phospho-alpha-D-ribose 1-diphosphate + H2O (R01072, EC 2.4.2.14). Catalysed by amidophosphoribosyltransferase: purF (ROP_49230).
Step 2: 5-Phosphoribosylamine => 5'-Phosphoribosylglycinamide. ATP + 5-Phosphoribosylamine + Glycine <=> ADP + Orthophosphate + 5'-Phosphoribosylglycinamide (R04144, EC 6.3.4.13). Catalysed by phosphoribosylamine---glycine ligase: purD (ROP_48670).
Step 3: 5'-Phosphoribosylglycinamide => 5'-Phosphoribosyl-N-formylglycinamide. 10-Formyltetrahydrofolate + 5'-Phosphoribosylglycinamide <=> Tetrahydrofolate + 5'-Phosphoribosyl-N-formylglycinamide (R04325, EC 2.1.2.2). Catalysed by phosphoribosylglycinamide formyltransferase 1: purN (ROP_56470). Alternatively: Formate + ATP + 5'-Phosphoribosylglycinamide <=> ADP + Orthophosphate + 5'-Phosphoribosyl-N-formylglycinamide (R06974, EC 6.3.1.21). Catalysed by phosphoribosylglycinamide formyltransferase 2: purT (ROP_19590).
Step 4: 5'-Phosphoribosyl-N-formylglycinamide => 2-(Formamido)-N1-(5'-phosphoribosyl)acetamidine. ATP + 5'-Phosphoribosyl-N-formylglycinamide + L-Glutamine + H2O <=> ADP + Orthophosphate + 2-(Formamido)-N1-(5'-phosphoribosyl)acetamidine + L-Glutamate (R04463, EC 6.3.5.3). Catalysed by phosphoribosylformylglycinamidine synthase subunit PurS: purS (ROP_49110); phosphoribosylformylglycinamidine synthase subunit PurQ / glutaminase: purQ (ROP_49120); phosphoribosylformylglycinamidine synthase subunit PurL: purL (ROP_49190).
Step 5: 2-(Formamido)-N1-(5'-phosphoribosyl)acetamidine => Aminoimidazole ribotide. ATP + 2-(Formamido)-N1-(5'-phosphoribosyl)acetamidine <=> ADP + Orthophosphate + Aminoimidazole ribotide (R04208, EC 6.3.3.1). Catalysed by phosphoribosylformylglycinamidine cyclo-ligase: purM (ROP_49240).
Step 6: Aminoimidazole ribotide => 5-Carboxyamino-1-(5-phospho-D-ribosyl)imidazole. ATP + Aminoimidazole ribotide + HCO3- <=> ADP + Orthophosphate + 5-Carboxyamino-1-(5-phospho-D-ribosyl)imidazole (R07404, EC 6.3.4.18). Catalysed by 5-(carboxyamino)imidazole ribonucleotide synthase: purK (ROP_63630).
Step 7: 5-Carboxyamino-1-(5-phospho-D-ribosyl)imidazole <=> 1-(5-Phospho-D-ribosyl)-5-amino-4-imidazolecarboxylate (R07405, EC 5.4.99.18). Catalysed by 5-(carboxyamino)imidazole ribonucleotide mutase: purE (ROP_63640).
Step 8: 1-(5-Phospho-D-ribosyl)-5-amino-4-imidazolecarboxylate <=> 1-(5'-Phosphoribosyl)-5-amino-4-(N-succinocarboxamide)-imidazole. ATP + 1-(5-Phospho-D-ribosyl)-5-amino-4-imidazolecarboxylate + L-Aspartate <=> ADP + Orthophosphate + 1-(5'-Phosphoribosyl)-5-amino-4-(N-succinocarboxamide)-imidazole (R04591, EC 6.3.2.6). Catalysed by phosphoribosylaminoimidazole-succinocarboxamide synthase: purC (ROP_49020).
Step 9: 1-(5'-Phosphoribosyl)-5-amino-4-(N-succinocarboxamide)-imidazole <=> 1-(5'-Phosphoribosyl)-5-amino-4-imidazolecarboxamide. 1-(5'-Phosphoribosyl)-5-amino-4-(N-succinocarboxamide)-imidazole <=> Fumarate + 1-(5'-Phosphoribosyl)-5-amino-4-imidazolecarboxamide (R04559, EC 4.3.2.2). Catalysed by adenylosuccinate lyase: purB (ROP_48780).
Step 10: 1-(5'-Phosphoribosyl)-5-amino-4-imidazolecarboxamide => 1-(5'-Phosphoribosyl)-5-formamido-4-imidazolecarboxamide. 10-Formyltetrahydrofolate + 1-(5'-Phosphoribosyl)-5-amino-4-imidazolecarboxamide <=> Tetrahydrofolate + 1-(5'-Phosphoribosyl)-5-formamido-4-imidazolecarboxamide (R04560, EC 2.1.2.3). Catalysed by phosphoribosylaminoimidazolecarboxamide formyltransferase / IMP cyclohydrolase: purH (ROP_56480).
Step 11: 1-(5'-Phosphoribosyl)-5-formamido-4-imidazolecarboxamide <=> IMP. IMP + H2O <=> 1-(5'-Phosphoribosyl)-5-formamido-4-imidazolecarboxamide (R01127, EC 3.5.4.10). Catalysed by phosphoribosylaminoimidazolecarboxamide formyltransferase / IMP cyclohydrolase: purH.

## Reaction sequence 2
Step 1: Xanthine => Urate. Xanthine + NAD+ + H2O <=> Urate + NADH + H+ (R02103, EC 1.17.1.4). Catalysed by xanthine dehydrogenase YagR molybdenum-binding subunit: ROP_02520; xanthine dehydrogenase YagS FAD-binding subunit: ROP_02510; xanthine dehydrogenase YagT iron-sulfur-binding subunit: ROP_02500.
Step 2: Urate => 5-Hydroxyisourate. Urate + Oxygen + H2O <=> 5-Hydroxyisourate + Hydrogen peroxide (R02106, EC 1.7.3.3). Catalysed by urate oxidase: ROP_44290, ROP_12690.
Step 3: 5-Hydroxyisourate => 5-Hydroxy-2-oxo-4-ureido-2,5-dihydro-1H-imidazole-5-carboxylate. 5-Hydroxyisourate + H2O <=> 5-Hydroxy-2-oxo-4-ureido-2,5-dihydro-1H-imidazole-5-carboxylate (R06601, EC 3.5.2.17). Catalysed by 5-hydroxyisourate hydrolase: ROP_12680, ROP_44300.
Step 4: 5-Hydroxy-2-oxo-4-ureido-2,5-dihydro-1H-imidazole-5-carboxylate => (S)-Allantoin. 5-Hydroxy-2-oxo-4-ureido-2,5-dihydro-1H-imidazole-5-carboxylate <=> (S)-Allantoin + CO2 (R06604, EC 4.1.1.97). Catalysed by 2-oxo-4-hydroxy-4-carboxy-5-ureidoimidazoline decarboxylase: ROP_44310, ROP_12670.
Step 5: (S)-Allantoin <=> Allantoate. (S)-Allantoin + H2O <=> Allantoate (R02425, EC 3.5.2.5). Catalysed by allantoinase: ROP_22950; allantoinase: ROP_44350.
Step 6: Allantoate <=> Urea. Allantoate + H2O <=> (S)-Ureidoglycolate + Urea (R02422, EC 3.5.3.4). Catalysed by allantoicase: ROP_22970, ROP_44360.

## Reaction sequence 3 (genes listed for only part of it)
Step 1: AMP => IMP. Reaction R00181. No gene is listed for this step.
Step 2: IMP => Inosine. IMP + H2O <=> Inosine + Orthophosphate (R01126, EC 3.1.3.5). Catalysed by 5'-nucleotidase: nagD (ROP_19480).
Step 3: From the substrate of step 1: AMP => Adenosine. AMP + H2O <=> Adenosine + Orthophosphate (R00183, EC 3.1.3.5). Catalysed by 5'-nucleotidase: nagD.
Step 4: Adenosine => Inosine. Adenosine + H2O <=> Inosine + Ammonia (R01560, EC 3.5.4.4). Catalysed by adenosine deaminase: add (ROP_63100); purine-nucleoside/S-methyl-5'-thioadenosine phosphorylase / adenosine deaminase: ROP_08120.
Step 5: Inosine <=> Hypoxanthine. Inosine + Orthophosphate <=> Hypoxanthine + alpha-D-Ribose 1-phosphate (R01863, EC 2.4.2.1). Catalysed by purine-nucleoside phosphorylase: punA (ROP_63180); purine-nucleoside/S-methyl-5'-thioadenosine phosphorylase / adenosine deaminase: ROP_08120.
Step 6: Hypoxanthine => Xanthine. Hypoxanthine + NAD+ + H2O <=> Xanthine + NADH + H+ (R01768, EC 1.17.1.4). Catalysed by xanthine dehydrogenase YagR molybdenum-binding subunit: ROP_02520; xanthine dehydrogenase YagS FAD-binding subunit: ROP_02510; xanthine dehydrogenase YagT iron-sulfur-binding subunit: ROP_02500.
Step 7: Xanthine => Urate. Reaction R02103 (ROP_02520, ROP_02510, ROP_02500), as in step 1 of reaction sequence 2.

## Reaction sequence 4
Step 1: IMP => Xanthosine 5'-phosphate. IMP + NAD+ + H2O <=> Xanthosine 5'-phosphate + NADH + H+ (R01130, EC 1.1.1.205). Catalysed by IMP dehydrogenase: guaB (ROP_62590), ROP_62600.
Step 2: Xanthosine 5'-phosphate => GMP. ATP + Xanthosine 5'-phosphate + Ammonia <=> AMP + Diphosphate + GMP (R01230, EC 6.3.5.2). Catalysed by GMP synthase (glutamine-hydrolysing): guaA (ROP_62620). Alternatively: ATP + Xanthosine 5'-phosphate + L-Glutamine + H2O <=> AMP + Diphosphate + GMP + L-Glutamate (R01231, EC 6.3.5.2). Catalysed by GMP synthase (glutamine-hydrolysing): guaA.
Step 3: GMP <=> GDP. ATP + GMP <=> ADP + GDP (R00332, EC 2.7.4.8). Catalysed by guanylate kinase: gmk (ROP_69360).
Step 4: GDP <=> GTP. ATP + GDP <=> ADP + GTP (R00330, EC 2.7.4.6). Catalysed by nucleoside-diphosphate kinase: ndk (ROP_10370).

## Reaction sequence 5
Step 1: IMP => N6-(1,2-Dicarboxyethyl)-AMP. GTP + IMP + L-Aspartate <=> GDP + Orthophosphate + N6-(1,2-Dicarboxyethyl)-AMP (R01135, EC 6.3.4.4). Catalysed by adenylosuccinate synthase: purA (ROP_56210).
Step 2: N6-(1,2-Dicarboxyethyl)-AMP => AMP. N6-(1,2-Dicarboxyethyl)-AMP <=> Fumarate + AMP (R01083, EC 4.3.2.2). Catalysed by adenylosuccinate lyase: purB.
Step 3: AMP <=> ADP. ATP + AMP <=> 2 ADP (R00127, EC 2.7.4.3). Catalysed by adenylate kinase: adk (ROP_45030), adk (ROP_62070).
Step 4: ADP <=> ATP. ATP + NDP <=> ADP + Nucleoside triphosphate (R00331, EC 2.7.4.6). Catalysed by nucleoside-diphosphate kinase: ndk.

## Reaction sequence 6
Step 1: ADP => dADP. dADP + Thioredoxin disulfide + H2O <=> Thioredoxin + ADP (R02017, EC 1.17.4.1). Catalysed by ribonucleoside-diphosphate reductase alpha chain: nrdE (ROP_64940); ribonucleoside-diphosphate reductase beta chain: nrdF (ROP_64950), ROP_62760, ROP_pROB01-04060.
Step 2: dADP <=> dATP. ATP + dADP <=> ADP + dATP (R01137, EC 2.7.4.6). Catalysed by nucleoside-diphosphate kinase: ndk.
Step 3: New starting compound: GDP => dGDP. dGDP + Thioredoxin disulfide + H2O <=> GDP + Thioredoxin (R02019, EC 1.17.4.1). Catalysed by ribonucleoside-diphosphate reductase alpha chain: nrdE; ribonucleoside-diphosphate reductase beta chain: nrdF, ROP_62760, ROP_pROB01-04060.
Step 4: dGDP <=> dGTP. ATP + dGDP <=> ADP + dGTP (R01857, EC 2.7.4.6). Catalysed by nucleoside-diphosphate kinase: ndk.
Step 5: New starting compound: CDP => dCDP. dCDP + Thioredoxin disulfide + H2O <=> Thioredoxin + CDP (R02024, EC 1.17.4.1). Catalysed by ribonucleoside-diphosphate reductase alpha chain: nrdE; ribonucleoside-diphosphate reductase beta chain: nrdF, ROP_62760, ROP_pROB01-04060.
Step 6: dCDP => dCTP. ATP + dCDP <=> ADP + dCTP (R02326, EC 2.7.4.6). Catalysed by nucleoside-diphosphate kinase: ndk.
Step 7: New starting compound: UDP => dUDP. dUDP + Thioredoxin disulfide + H2O <=> Thioredoxin + UDP (R02018, EC 1.17.4.1). Catalysed by ribonucleoside-diphosphate reductase alpha chain: nrdE; ribonucleoside-diphosphate reductase beta chain: nrdF, ROP_62760, ROP_pROB01-04060.
Step 8: dUDP => dUTP. ATP + dUDP <=> ADP + dUTP (R02331, EC 2.7.4.6). Catalysed by nucleoside-diphosphate kinase: ndk.

## Reaction sequence 7
Step 1: GMP => Guanosine. GMP + H2O <=> Guanosine + Orthophosphate (R01227, EC 3.1.3.5). Catalysed by 5'-nucleotidase: nagD.
Step 2: Guanosine <=> Guanine. Guanosine + Orthophosphate <=> Guanine + alpha-D-Ribose 1-phosphate (R02147, EC 2.4.2.1). Catalysed by purine-nucleoside phosphorylase: punA; purine-nucleoside/S-methyl-5'-thioadenosine phosphorylase / adenosine deaminase: ROP_08120.
Step 3: Guanine => Xanthine. Guanine + H2O <=> Xanthine + Ammonia (R01676, EC 3.5.4.3). Catalysed by guanine deaminase: guaD (ROP_36860).
Step 4: Xanthine => Urate. Reaction R02103 (ROP_02520, ROP_02510, ROP_02500), as in step 1 of reaction sequence 2.

## Further reactions
  D-Ribose 5-phosphate => 5-Phospho-alpha-D-ribose 1-diphosphate. ATP + D-Ribose 5-phosphate <=> AMP + 5-Phospho-alpha-D-ribose 1-diphosphate (R01049, EC 2.7.6.1). Catalysed by ribose-phosphate pyrophosphokinase: prs (ROP_57880).
  1-(5'-Phosphoribosyl)-5-amino-4-imidazolecarboxamide <=> 5-Amino-4-imidazolecarboxyamide. 1-(5'-Phosphoribosyl)-5-amino-4-imidazolecarboxamide + Diphosphate <=> 5-Amino-4-imidazolecarboxyamide + 5-Phospho-alpha-D-ribose 1-diphosphate (R04378, EC 2.4.2.7). Catalysed by adenine phosphoribosyltransferase: apt (ROP_68780).
  Adenine => Hypoxanthine. Adenine + H2O <=> Hypoxanthine + Ammonia (R01244, EC 3.5.4.2). Catalysed by adenine deaminase: add (ROP_60860).
  Hypoxanthine => IMP. IMP + Diphosphate <=> Hypoxanthine + 5-Phospho-alpha-D-ribose 1-diphosphate (R01132, EC 2.4.2.8). Catalysed by hypoxanthine phosphoribosyltransferase: hpt (ROP_43200).
  Adenine <=> Deoxyadenosine. Deoxyadenosine + Orthophosphate <=> Adenine + 2-Deoxy-D-ribose 1-phosphate (R02557, EC 2.4.2.1). Catalysed by purine-nucleoside phosphorylase: punA.
  dAMP <=> dADP. ATP + dAMP <=> ADP + dADP (R01547, EC 2.7.4.3). Catalysed by adenylate kinase: adk.
  dAMP <=> Deoxyadenosine. dAMP + H2O <=> Deoxyadenosine + Orthophosphate (R02088, EC 3.1.3.5). Catalysed by 5'-nucleotidase: nagD.
  Deoxyadenosine => Deoxyinosine. Deoxyadenosine + H2O <=> Deoxyinosine + Ammonia (R02556, EC 3.5.4.4). Catalysed by adenosine deaminase: add.
  Deoxyinosine <=> Hypoxanthine. Deoxyinosine + Orthophosphate <=> Hypoxanthine + 2-Deoxy-D-ribose 1-phosphate (R02748, EC 2.4.2.1). Catalysed by purine-nucleoside phosphorylase: punA.
  AMP <=> Adenine. AMP + Diphosphate <=> Adenine + 5-Phospho-alpha-D-ribose 1-diphosphate (R00190, EC 2.4.2.7). Catalysed by adenine phosphoribosyltransferase: apt.
  Inosine => Hypoxanthine. Inosine + H2O <=> Hypoxanthine + D-Ribose (R01770, EC 3.2.2.1). Catalysed by purine nucleosidase: ROP_70200.
  Adenosine <=> AMP. ATP + Adenosine <=> ADP + AMP (R00185, EC 2.7.1.20). Catalysed by adenosine kinase: adoK (ROP_08670).
  Adenosine => Adenine. Adenosine + H2O <=> Adenine + D-Ribose (R01245, EC 3.2.2.1). Catalysed by purine nucleosidase: ROP_70200.
  Adenosine <=> Adenine. Adenosine + Orthophosphate <=> Adenine + alpha-D-Ribose 1-phosphate (R01561, EC 2.4.2.1). Catalysed by purine-nucleoside phosphorylase: punA; purine-nucleoside/S-methyl-5'-thioadenosine phosphorylase / adenosine deaminase: ROP_08120.
  Xanthine => Xanthosine 5'-phosphate. Xanthosine 5'-phosphate + Diphosphate <=> Xanthine + 5-Phospho-alpha-D-ribose 1-diphosphate (R02142, EC 2.4.2.8). Catalysed by hypoxanthine phosphoribosyltransferase: hpt.
  Xanthosine 5'-phosphate => Xanthosine. Xanthosine 5'-phosphate + H2O <=> Xanthosine + Orthophosphate (R02719, EC 3.1.3.5). Catalysed by 5'-nucleotidase: nagD.
  Xanthosine => Xanthine. Xanthosine + H2O <=> Xanthine + D-Ribose (R02143, EC 3.2.2.1). Catalysed by purine nucleosidase: ROP_70200.
  Xanthosine <=> Xanthine. Xanthosine + Orthophosphate <=> Xanthine + alpha-D-Ribose 1-phosphate (R02297, EC 2.4.2.1). Catalysed by purine-nucleoside phosphorylase: punA.
  (S)-Allantoin <=> (R)(-)-Allantoin (R03925, EC 5.1.99.3). Catalysed by allantoin racemase: hyuE (ROP_44320), ROP_22930, ROP_56220.
  Urea => HCO3- + Ammonia. Urea + 2 H2O <=> HCO3- + 2 Ammonia (R13420, EC 3.5.1.5). Catalysed by urease subunit alpha: ureC (ROP_57400); urease subunit beta: ureB (ROP_57390); urease subunit gamma: ureA (ROP_57380).
  ADP => P1,P4-Bis(5'-adenosyl)tetraphosphate. ADP + ATP <=> Orthophosphate + P1,P4-Bis(5'-adenosyl)tetraphosphate (R00126, EC 2.7.7.53). Catalysed by ATP adenylyltransferase: ROP_68580.
  ATP => AMP. ATP + H2O <=> AMP + Diphosphate (R00087, EC 3.6.1.9). Catalysed by nucleoside triphosphate diphosphatase: ROP_58250.
  ATP => 3',5'-Cyclic AMP. ATP <=> 3',5'-Cyclic AMP + Diphosphate (R00089, EC 4.6.1.1). Catalysed by adenylate cyclase: cya (ROP_52180), cya (ROP_51450), ROP_16250, ROP_pROB02-01100, cya (ROP_18990).
  3',5'-Cyclic AMP => AMP. 3',5'-Cyclic AMP + H2O <=> AMP (R00191, EC 3.1.4.53). Catalysed by 3',5'-cyclic-AMP phosphodiesterase: ROP_36970, ROP_13540.
  GMP => IMP. IMP + Ammonia + NADP+ <=> GMP + NADPH + H+ (R01134, EC 1.7.1.7). Catalysed by GMP reductase: ROP_70270.
  Guanosine => Guanine. Guanosine + H2O <=> Guanine + D-Ribose (R01677, EC 3.2.2.1). Catalysed by purine nucleosidase: ROP_70200.
  Guanine => GMP. GMP + Diphosphate <=> Guanine + 5-Phospho-alpha-D-ribose 1-diphosphate (R01229, EC 2.4.2.8). Catalysed by hypoxanthine phosphoribosyltransferase: hpt.
  dGTP => dGMP. dGTP + H2O <=> dGMP + Diphosphate (R01855, EC 3.6.1.-). Catalysed by XTP/dITP diphosphohydrolase: ROP_11400.
  dGMP <=> Deoxyguanosine. dGMP + H2O <=> Deoxyguanosine + Orthophosphate (R01968, EC 3.1.3.5). Catalysed by 5'-nucleotidase: nagD.
  dGMP <=> dGDP. ATP + dGMP <=> ADP + dGDP (R02090, EC 2.7.4.8). Catalysed by guanylate kinase: gmk.
  N6-Succino-2-amino-2'-deoxyadenylate => dZMP. N6-Succino-2-amino-2'-deoxyadenylate <=> dZMP + Fumarate (R12851, EC 4.3.2.2). Catalysed by adenylosuccinate lyase: purB.
  dZMP => dZDP. dZMP + ATP <=> dZDP + ADP (R12852, EC 2.7.4.8). Catalysed by guanylate kinase: gmk.
  dZDP => dZTP. dZDP + ATP <=> dZTP + ADP (R12853, EC 2.7.4.6). Catalysed by nucleoside-diphosphate kinase: ndk.
  Deoxyguanosine <=> Guanine. Deoxyguanosine + Orthophosphate <=> Guanine + 2-Deoxy-D-ribose 1-phosphate (R01969, EC 2.4.2.1). Catalysed by purine-nucleoside phosphorylase: punA.
  dGTP => Deoxyguanosine. dGTP + H2O <=> Deoxyguanosine + Triphosphate (R01856, EC 3.1.5.1). Catalysed by dGTPase: dgt (ROP_09370).
  GTP => GMP. GTP + H2O <=> GMP + Diphosphate (R00426, EC 3.6.1.9). Catalysed by nucleoside triphosphate diphosphatase: ROP_58250.
  GTP => Guanosine 3'-diphosphate 5'-triphosphate. ATP + GTP <=> AMP + Guanosine 3'-diphosphate 5'-triphosphate (R00429, EC 2.7.6.5). Catalysed by GTP diphosphokinase / guanosine-3',5'-bis(diphosphate) 3'-diphosphatase: relA (ROP_68790); GTP pyrophosphokinase: ROP_00900.
  Guanosine 3'-diphosphate 5'-triphosphate <=> Guanosine 3',5'-bis(diphosphate). Guanosine 3'-diphosphate 5'-triphosphate + H2O <=> Guanosine 3',5'-bis(diphosphate) + Orthophosphate (R03409, EC 3.6.1.11, 3.6.1.40). Catalysed by exopolyphosphatase / guanosine-5'-triphosphate,3'-diphosphate pyrophosphatase: ROP_58440, ROP_17370.
  Guanosine 3',5'-bis(diphosphate) <=> GDP. Guanosine 3',5'-bis(diphosphate) + H2O <=> GDP + Diphosphate (R00336, EC 3.1.7.2). Catalysed by GTP diphosphokinase / guanosine-3',5'-bis(diphosphate) 3'-diphosphatase: relA.
  GTP => 3',5'-Cyclic GMP. GTP <=> 3',5'-Cyclic GMP + Diphosphate (R00434, EC 4.6.1.1). Catalysed by adenylate cyclase: cya, ROP_16250, ROP_pROB02-01100.
  IDP <=> ITP. ATP + IDP <=> ADP + ITP (R00722, EC 2.7.4.6). Catalysed by nucleoside-diphosphate kinase: ndk.
  ITP => IMP. ITP + H2O <=> IMP + Diphosphate (R00720, EC 3.6.1.66). Catalysed by XTP/dITP diphosphohydrolase: ROP_11400; nucleoside triphosphate diphosphatase: ROP_58250.
  alpha-D-Ribose 1-phosphate <=> D-Ribose 5-phosphate (R01057, EC 5.4.2.2). Catalysed by phosphoglucomutase: pgm (ROP_64700).
  XTP => Xanthosine 5'-phosphate. XTP + H2O <=> Xanthosine 5'-phosphate + Diphosphate (R02720, EC 3.6.1.66). Catalysed by XTP/dITP diphosphohydrolase: ROP_11400.
  dIDP <=> dITP. ATP + dIDP <=> ADP + dITP (R03530, EC 2.7.4.6). Catalysed by nucleoside-diphosphate kinase: ndk.
  dITP => 2'-Deoxyinosine 5'-phosphate. dITP + H2O <=> 2'-Deoxyinosine 5'-phosphate + Diphosphate (R03531, EC 3.6.1.66). Catalysed by XTP/dITP diphosphohydrolase: ROP_11400.
  Sulfate => Adenylyl sulfate. ATP + Sulfate <=> Diphosphate + Adenylyl sulfate (R00529, EC 2.7.7.4). Catalysed by bifunctional enzyme CysN/CysC: cysNC (ROP_09870), cysNC (ROP_12230); sulfate adenylyltransferase subunit 1: cysN (ROP_09740); sulfate adenylyltransferase subunit 2: cysD (ROP_09860), cysD (ROP_09730), cysD (ROP_12240).
  Adenylyl sulfate => 3'-Phosphoadenylyl sulfate. ATP + Adenylyl sulfate <=> ADP + 3'-Phosphoadenylyl sulfate (R00509, EC 2.7.1.25). Catalysed by bifunctional enzyme CysN/CysC: cysNC.
  Adenylyl sulfate => P1,P4-Bis(5'-adenosyl)tetraphosphate. Adenylyl sulfate + ATP <=> Sulfate + P1,P4-Bis(5'-adenosyl)tetraphosphate (R01618, EC 2.7.7.53). Catalysed by ATP adenylyltransferase: ROP_68580.

The pathway described above: Purine metabolism - Rhodococcus opacus B4
KEGG pathway rop00230
Class: Metabolism > Nucleotide metabolism

## Modules complete in this genome
  De novo purine biosynthesis, PRPP + glutamine => IMP (M00048)
  Adenine ribonucleotide biosynthesis, IMP => ADP,ATP (M00049)
  Guanine ribonucleotide biosynthesis, IMP => GDP,GTP (M00050)
  Deoxyribonucleotide biosynthesis, ADP/GDP/CDP/UDP => dATP/dGTP/dCTP/dUTP (M00053)
  PRPP biosynthesis, ribose-5P => PRPP (M00005)
  Purine degradation, xanthine => urea (M00546)
  Guanine ribonucleotide degradation, GMP => Urate (M00959)
  Adenine ribonucleotide degradation, AMP => Urate (M00958)
